Path2Models BMID000000141513: D-Alanine metabolism
Organism: Thermomonospora curvata (strain ATCC 19995 / DSM 43183 / JCM 3096 / NCIMB 10081)
2 reactions and 6 genes.
The model assigns no subsystems; reactions are grouped by the KEGG pathway of their KEGG reaction, so a group may be only a fragment of its pathway. Arrows are two-way because the pipeline did not curate directions.

reaction | equation | compartment | EC | gene rule | PMID
D-alanine:D-alanine ligase (ADP-forming) | H(+) + D-alanyl-D-alanine + ADP + phosphate <=> 2 D-alanine zwitterion + ATP | intracellular | 6.3.2.4 | Tcur_3455 or Tcur_4976 or MetaCyc_GHHD_3514_MONOMER or MetaCyc_GHHD_5052_MONOMER | -
alanine racemase | D-alanine zwitterion <=> L-alanine zwitterion | intracellular | 5.1.1.1 | Tcur_4267 or MetaCyc_GHHD_4333_MONOMER | -